Cell Envelope Biosynthesis in an organism or community that the file does not name
Subsystem of GPB:bin_000082 (msysbio/microbetag), a genome-scale metabolic model of an organism or community that the file does not name. It holds 34 reactions and 18 genes.
The model file names no subsystems; reactions are grouped by the subsystem or pathway that their identifiers have in BiGG, VMH, KEGG or MetaCyc, so a group may be only a fragment of its pathway.

1. D-alanine-D-alanine ligase (reversible) (ALAALAr), EC 6.3.2.4
   2 D-Alanine + ATP <=> ADP + D-Alanyl-D-alanine + H+ + Phosphate  (cytosol)
   Genes: GPB_bin_000082_GPB_bin_000082_contig_000001_2598

2. UDP-N-acetylmuramoyl-L-alanyl-D-glutamyl-meso-2,6-diaminopimeloyl-D-alanyl-D-alanine synthetase (UGMDDS), EC 6.3.2.10
   D-Alanyl-D-alanine + ATP + UDP-N-acetylmuramoyl-L-alanyl-D-gamma-glutamyl-meso-2,6-diaminopimelate => ADP + H+ + Phosphate + UDP-N-acetylmuramoyl-L-alanyl-D-glutamyl-meso-2,6-diaminopimeloyl-D-alanyl-D-alanine  (cytosol)
   Genes: GPB_bin_000082_GPB_bin_000082_contig_000001_1893

3. Phospho-N-acetylmuramoyl-pentapeptide-transferase (meso-2,6-diaminopimelate) (PAPPT3), EC 2.7.8.13
   Undecaprenyl phosphate + UDP-N-acetylmuramoyl-L-alanyl-D-glutamyl-meso-2,6-diaminopimeloyl-D-alanyl-D-alanine => Undecaprenyl-diphospho-N-acetylmuramoyl-L-alanyl-D-glutamyl-meso-2,6-diaminopimeloyl-D-alanyl-D-alanine + UMP  (cytosol)
   Genes: GPB_bin_000082_GPB_bin_000082_contig_000001_2502

4. UDP-N-acetylglucosamine-N-acetylmuramyl-(pentapeptide)pyrophosphoryl-undecaprenol N-acetylglucosamine transferase (UAGPT3), EC 2.4.1.227
   UDP-N-acetyl-D-glucosamine + Undecaprenyl-diphospho-N-acetylmuramoyl-L-alanyl-D-glutamyl-meso-2,6-diaminopimeloyl-D-alanyl-D-alanine => H+ + Undecaprenyl-diphospho-N-acetylmuramoyl-(N-acetylglucosamine)-L-ala-D-glu-meso-2,6-diaminopimeloyl-D-ala-D-ala + UDP  (cytosol)
   Genes: GPB_bin_000082_GPB_bin_000082_contig_000001_2279 or GPB_bin_000082_GPB_bin_000082_contig_000001_2504

5. Fatty-acid-CoA ligase (decanoate transport via vectoral Co-A coupling) (FACOAL100t2pp)
   ATP [cytosol] + Coenzyme A [cytosol] + Decanoate (n-C10:0) [periplasm] + H+ [periplasm] => AMP [cytosol] + Decanoyl-CoA (n-C10:0CoA) [cytosol] + H+ [cytosol] + Diphosphate [cytosol]
   Genes: GPB_bin_000082_GPB_bin_000082_contig_000001_390 or GPB_bin_000082_GPB_bin_000082_contig_000001_398

6. Fatty-acid-CoA ligase (dodecanoate transport via vectoral Co-A coupling) (FACOAL120t2pp)
   ATP [cytosol] + Coenzyme A [cytosol] + Dodecanoate (n-C12:0) [periplasm] + H+ [periplasm] => AMP [cytosol] + Dodecanoyl-CoA (n-C12:0CoA) [cytosol] + H+ [cytosol] + Diphosphate [cytosol]
   Genes: GPB_bin_000082_GPB_bin_000082_contig_000001_390 or GPB_bin_000082_GPB_bin_000082_contig_000001_398

7. Fatty-acid-CoA thioesterase (dodecanoate) (FACOAE120), EC 3.1.2.2
   Dodecanoyl-CoA (n-C12:0CoA) + H2O => Coenzyme A + Dodecanoate (n-C12:0) + H+  (cytosol)

8. Acyl-[acyl-carrier-protein] synthetase  (n-C12:0) (AACPS7), EC 6.2.1.
   Acyl carrier protein + ATP + Dodecanoate (n-C12:0) => AMP + Dodecanoyl-ACP (n-C12:0ACP) + Diphosphate  (cytosol)

9. Fatty-acid-CoA ligase (tetradecanoate transport via vectoral Co-A coupling) (FACOAL140t2pp)
   ATP [cytosol] + Coenzyme A [cytosol] + H+ [periplasm] + Tetradecanoate (n-C14:0) [periplasm] => AMP [cytosol] + H+ [cytosol] + Diphosphate [cytosol] + Tetradecanoyl-CoA (n-C14:0CoA) [cytosol]
   Genes: GPB_bin_000082_GPB_bin_000082_contig_000001_390 or GPB_bin_000082_GPB_bin_000082_contig_000001_398

10. Fatty-acid-CoA thioesterase (tetradecanoate) (FACOAE140), EC 3.1.2.2
   H2O + Tetradecanoyl-CoA (n-C14:0CoA) => Coenzyme A + H+ + Tetradecanoate (n-C14:0)  (cytosol)

11. Fatty-acid-CoA ligase (tetradecenoate transport via vectoral Co-A coupling) (FACOAL141t2pp)
   ATP [cytosol] + Coenzyme A [cytosol] + H+ [periplasm] + Tetradecenoate (n-C14:1) [periplasm] => AMP [cytosol] + H+ [cytosol] + Diphosphate [cytosol] + Tetradecenoyl-CoA (n-C14:1CoA) [cytosol]
   Genes: GPB_bin_000082_GPB_bin_000082_contig_000001_390 or GPB_bin_000082_GPB_bin_000082_contig_000001_398

12. Fatty-acid-CoA thioesterase (tetradecenoate) (FACOAE141)
   H2O + Tetradecenoyl-CoA (n-C14:1CoA) => Coenzyme A + H+ + Tetradecenoate (n-C14:1)  (cytosol)

13. Fatty-acid-CoA ligase (hexadecanoate transport via vectoral Co-A coupling) (FACOAL160t2pp)
   ATP [cytosol] + Coenzyme A [cytosol] + H+ [periplasm] + Hexadecanoate (n-C16:0) [periplasm] => AMP [cytosol] + H+ [cytosol] + Palmitoyl-CoA (n-C16:0CoA) [cytosol] + Diphosphate [cytosol]
   Genes: GPB_bin_000082_GPB_bin_000082_contig_000001_390 or GPB_bin_000082_GPB_bin_000082_contig_000001_398

14. Fatty-acid-CoA thioesterase (hexadecanoate) (FACOAE160), EC 3.1.2.2, 3.1.2.22
   H2O + Palmitoyl-CoA (n-C16:0CoA) => Coenzyme A + H+ + Hexadecanoate (n-C16:0)  (cytosol)

15. Fatty-acid-CoA ligase (hexadecenoate transport via vectoral Co-A coupling) (FACOAL161t2pp)
   ATP [cytosol] + Coenzyme A [cytosol] + H+ [periplasm] + Hexadecenoate (n-C16:1) [periplasm] => AMP [cytosol] + H+ [cytosol] + Hexadecenoyl-CoA (n-C16:1CoA) [cytosol] + Diphosphate [cytosol]
   Genes: GPB_bin_000082_GPB_bin_000082_contig_000001_390 or GPB_bin_000082_GPB_bin_000082_contig_000001_398

16. Fatty-acid-CoA thioesterase (hexadecenoate) (FACOAE161)
   H2O + Hexadecenoyl-CoA (n-C16:1CoA) => Coenzyme A + H+ + Hexadecenoate (n-C16:1)  (cytosol)

17. Acyl-[acyl-carrier-protein] synthetase  (n-C16:1) (AACPS4)
   Acyl carrier protein + ATP + Hexadecenoate (n-C16:1) => AMP + Cis-hexadec-9-enoyl-[acyl-carrier protein] (n-C16:1) + Diphosphate  (cytosol)

18. Fatty-acid-CoA ligase (octadecanoate transport via vectoral Co-A coupling) (FACOAL180t2pp)
   ATP [cytosol] + Coenzyme A [cytosol] + H+ [periplasm] + Octadecanoate (n-C18:0) [periplasm] => AMP [cytosol] + H+ [cytosol] + Diphosphate [cytosol] + Stearoyl-CoA (n-C18:0CoA) [cytosol]
   Genes: GPB_bin_000082_GPB_bin_000082_contig_000001_390 or GPB_bin_000082_GPB_bin_000082_contig_000001_398

19. Fatty-acid-CoA ligase (octadecenoate transport via vectoral Co-A coupling) (FACOAL181t2pp)
   ATP [cytosol] + Coenzyme A [cytosol] + H+ [periplasm] + Octadecenoate (n-C18:1) [periplasm] => AMP [cytosol] + H+ [cytosol] + Octadecenoyl-CoA (n-C18:1CoA) [cytosol] + Diphosphate [cytosol]
   Genes: GPB_bin_000082_GPB_bin_000082_contig_000001_390 or GPB_bin_000082_GPB_bin_000082_contig_000001_398

20. Fatty-acid-CoA thioesterase (octadecenoate) (FACOAE181)
   H2O + Octadecenoyl-CoA (n-C18:1CoA) => Coenzyme A + H+ + Octadecenoate (n-C18:1)  (cytosol)

21. Fatty-acid-CoA ligase (hexanoate transport via vectoral Co-A coupling) (FACOAL60t2pp)
   ATP [cytosol] + Coenzyme A [cytosol] + H+ [periplasm] + Hexanoate (n-C6:0) [periplasm] => AMP [cytosol] + H+ [cytosol] + Hexanoyl-CoA (n-C6:0CoA) [cytosol] + Diphosphate [cytosol]
   Genes: GPB_bin_000082_GPB_bin_000082_contig_000001_390 or GPB_bin_000082_GPB_bin_000082_contig_000001_398

22. Fatty-acid-CoA ligase (octanoate transport via vectoral Co-A coupling) (FACOAL80t2pp)
   ATP [cytosol] + Coenzyme A [cytosol] + H+ [periplasm] + Octanoate (n-C8:0) [periplasm] => AMP [cytosol] + H+ [cytosol] + Octanoyl-CoA (n-C8:0CoA) [cytosol] + Diphosphate [cytosol]
   Genes: GPB_bin_000082_GPB_bin_000082_contig_000001_390 or GPB_bin_000082_GPB_bin_000082_contig_000001_398

23. Glucosamine-1-phosphate N-acetyltransferase (G1PACT), EC 2.3.1.157, 2.3.1.4
   Acetyl-CoA + D-Glucosamine 1-phosphate => N-Acetyl-D-glucosamine 1-phosphate + Coenzyme A + H+  (cytosol)
   Genes: GPB_bin_000082_GPB_bin_000082_contig_000001_1103

24. UDP-N-acetylglucosamine diphosphorylase (UAGDP), EC 2.7.7.23
   N-Acetyl-D-glucosamine 1-phosphate + H+ + UTP => Diphosphate + UDP-N-acetyl-D-glucosamine  (cytosol)
   Genes: GPB_bin_000082_GPB_bin_000082_contig_000001_1103

25. UDP-N-acetylglucosamine 1-carboxyvinyltransferase (UAGCVT), EC 2.5.1.7
   Phosphoenolpyruvate + UDP-N-acetyl-D-glucosamine => Phosphate + UDP-N-acetyl-3-O-(1-carboxyvinyl)-D-glucosamine  (cytosol)
   Genes: GPB_bin_000082_GPB_bin_000082_contig_000001_2505 or GPB_bin_000082_GPB_bin_000082_contig_000001_832

26. UDP-N-acetylenolpyruvoylglucosamine reductase (UAPGR), EC 1.3.1.98
   H+ + Nicotinamide adenine dinucleotide phosphate - reduced + UDP-N-acetyl-3-O-(1-carboxyvinyl)-D-glucosamine => Nicotinamide adenine dinucleotide phosphate + UDP-N-acetylmuramate  (cytosol)
   Genes: GPB_bin_000082_GPB_bin_000082_contig_000001_1085

27. UDP-N-acetylmuramoyl-L-alanine synthetase (UAMAS), EC 6.3.2.8
   L-Alanine + ATP + UDP-N-acetylmuramate => ADP + H+ + Phosphate + UDP-N-acetylmuramoyl-L-alanine  (cytosol)
   Genes: GPB_bin_000082_GPB_bin_000082_contig_000001_902

28. UDP-N-acetylmuramoyl-L-alanyl-D-glutamate synthetase (UAMAGS), EC 6.3.2.9
   ATP + D-Glutamate + UDP-N-acetylmuramoyl-L-alanine => ADP + H+ + Phosphate + UDP-N-acetylmuramoyl-L-alanyl-D-glutamate  (cytosol)
   Genes: GPB_bin_000082_GPB_bin_000082_contig_000001_218

29. UDP-N-acetylmuramoyl-L-alanyl-D-glutamyl-meso-2,6-diaminopimelate synthetase (UAAGDS), EC 6.3.2.13
   Meso-2,6-Diaminoheptanedioate + ATP + UDP-N-acetylmuramoyl-L-alanyl-D-glutamate => ADP + H+ + Phosphate + UDP-N-acetylmuramoyl-L-alanyl-D-gamma-glutamyl-meso-2,6-diaminopimelate  (cytosol)
   Genes: GPB_bin_000082_GPB_bin_000082_contig_000001_1892

30. UTP-glucose-1-phosphate uridylyltransferase (irreversible) (GALUi), EC 2.7.7.64, 2.7.7.9
   D-Glucose 1-phosphate + H+ + UTP => Diphosphate + UDPglucose  (cytosol)
   Genes: GPB_bin_000082_GPB_bin_000082_contig_000001_792

31. Glutamate racemase (GLUR), EC 5.1.1.3
   D-Glutamate <=> L-Glutamate  (cytosol)
   Genes: GPB_bin_000082_GPB_bin_000082_contig_000001_2597

32. Phosphoglucosamine mutase (PGAMT), EC 5.4.2.10
   D-Glucosamine 1-phosphate <=> D-Glucosamine 6-phosphate  (cytosol)
   Genes: GPB_bin_000082_GPB_bin_000082_contig_000001_2266

33. Undecaprenyl-diphosphatase (UDCPDP)
   H2O + Undecaprenyl diphosphate => H+ + Phosphate + Undecaprenyl phosphate  (cytosol)
   Genes: GPB_bin_000082_GPB_bin_000082_contig_000001_2476

Boundary reactions, extracellular space, leaves the system: Undecaprenyl phosphate.